# Cardiolipin Biosynthesis CL(i-13:0/i-17:0/i-20:0/23:0) (SMP0521816)

Organism: Mus musculus
Category: Metabolite Pathway / Metabolic

## Reactions among these elements
1. Dihydroxyacetone phosphate + NADH => Glycerol 3-phosphate + NAD; catalyst: Glycerol-3-phosphate dehydrogenase [NAD(+)], cytoplasmic (Gpd1)
2. Isotridecanoyl-CoA + Glycerol 3-phosphate => Coenzyme A + LysoPA(i-13:0/0:0); catalyst: Glycerol-3-phosphate acyltransferase
3. LysoPA(i-13:0/0:0) + Isoheptadecanoyl-CoA => PA(i-13:0/i-17:0) + Coenzyme A; catalyst: 1-Acyl-sn-glycerol-3-phosphate acyltransferase epsilon
4. Cytidine triphosphate + PA(i-13:0/i-17:0) => Pyrophosphate + CDP-DG(i-13:0/i-17:0); catalyst: Phosphatidate cytidylyltransferase 2
5. CDP-DG(i-13:0/i-17:0) + Glycerol 3-phosphate => PGP(i-13:0/i-17:0) + Cytidine monophosphate; catalyst: CDP-diacylglycerol--glycerol-3-phosphate 3-phosphatidyltransferase, mitochondrial

## Proteins
Glycerol-3-phosphate dehydrogenase [NAD(+)], cytoplasmic (Gpd1, P13707); 1-Acyl-sn-glycerol-3-phosphate acyltransferase epsilon (Agpat5, Q9D1E8); Phosphatidate cytidylyltransferase 2 (Cds2, Q99L43); CDP-diacylglycerol--glycerol-3-phosphate 3-phosphatidyltransferase, mitochondrial (Pgs1, Q8BHF7); Phosphatidylglycerophosphatase and protein-tyrosine phosphatase 1 (Ptpmt1, Q66GT5)

## Metabolites
CDP-DG(i-13:0/i-17:0); Cytidine monophosphate; Cytidine triphosphate; Dihydroxyacetone phosphate; Glycerol 3-phosphate; Isoheptadecanoyl-CoA; Isotridecanoyl-CoA; LysoPA(i-13:0/0:0); NAD; NADH; PA(i-13:0/i-17:0); PG(16:0/16:0); PGP(i-13:0/i-17:0)

## Summary
Cardiolipin (CL) is an important component of the inner mitochondrial membrane where it constitutes about 20% of the total lipid composition. It is essential for the optimal function of numerous enzymes that are involved in mitochondrial energy metabolism (Wikipedia). Cardiolipin biosynthesis occurs mainly in the mitochondria, but there also exists an alternative synthesis route for CDP-diacylglycerol that takes place in the endoplasmic reticulum. This second route may supplement this pathway. All membrane-localized enzymes are coloured dark green in the image. First, dihydroxyacetone phosphate (or glycerone phosphate) from glycolysis is used by the cytosolic enzyme glycerol-3-phosphate dehydrogenase [NAD(+)] to synthesize sn-glycerol 3-phosphate. Second, the mitochondrial outer membrane enzyme glycerol-3-phosphate acyltransferase esterifies an acyl-group to the sn-1 position of sn-glycerol 3-phosphate to form 1-acyl-sn-glycerol 3-phosphate (lysophosphatidic acid or LPA). Third, the enzyme 1-acyl-sn-glycerol-3-phosphate acyltransferase converts LPA into phosphatidic acid (PA or 1,2-diacyl-sn-glycerol 3-phosphate) by esterifying an acyl-group to the sn-2 position of the glycerol backbone. PA is then transferred to the inner mitochondrial membrane to continue cardiolipin synthesis. Fourth, magnesium-dependent phosphatidate cytidylyltransferase catalyzes the conversion of PA into CDP-diacylglycerol. Fifth, CDP-diacylglycerol--glycerol-3-phosphate 3-phosphatidyltransferase synthesizes phosphatidylglycerophosphate (PGP). Sixth, phosphatidylglycerophosphatase and protein-tyrosine phosphatase dephosphorylates PGP to form phosphatidylglycerol (PG). Last, cardiolipin synthase catalyzes the synthesis of cardiolipin by transferring a phosphatidyl group from a second CDP-diacylglycerol to PG. It requires a divalent metal cation cofactor.

## References
PMID 3027100, PMID 3755721, PMID 3015943, PMID 1721057, PMID 16682971, PMID 16141072